OptFlux repository model iYO844: Exchange and demand reactions
Organism: an organism that the file does not name
229 reactions.

Boundary reactions, extra_organism, leaves the system: 2 Dehydro 3 deoxy D gluconate; 2 Hydroxymethyl phenol; D Glycerate 2 phosphate; 2 Phosphoglycolate; 3 aminobutanoic acid; 3 AMP; 3 CMP; Guanosine 3 phosphate; 3 Phospho D glycerate; 3 UMP; 4 Aminobutanoate; 5 Methylthio D ribose; 6 Phospho D gluconate; alpha L Arabinan; L Cysteate; L Arabinitol; Acetate; Acetoacetate; N Acetyl D glucosamine; N Acetyl D mannosamine; N Acetylneuraminate; R Acetoin; Adenine; Adenosine; 2 Oxoglutarate; beta Alanine; D Alanine; ala L Thr L; ala L asp L; L Alanine; Ala Gln; ala L glu L; L alanylglycine; Ala His; Ala Leu; D Alanyl D alanine; Allantoin; AMP; Mature Bacillus subtilis amylase; Antimonite; D Arabinose; L Arabinose; Arbutin; L Arginine; L Arginine phosphate; ARSENOBETAINE; Arsenate; arsenite; L Asparagine; L Aspartate; Bile acid; R R 2 3 Butanediol; butanesulfonate; Cob II alamin; Cadmium; cellobiose; Cys Gly; Chitobiose; Choline; Choline sulfate; Chorismate; Citrate; L Citrulline; CMP; Co2; L Carnitine; chromate; Cytosine; crotonobetaine; Cu2; D Cysteine; L Cysteine; L Cystine; Cytidine; Deoxyadenosine; Deoxycytidine; Dextrin; Dihydroxyacetone; Diacetyl; Djenkolate; Deoxyribose; dTMP; ectoine; Ethanolamine; ethanesulfonate; Ethanol; Fe2; Ferrichrome; Ferroxamine; Folate; Formate; D Fructose; Fumarate; D Glucose 1 phosphate; D Glucose 6 phosphate; D Galactose; D Galactarate; Galactitol; D Galacturonate; D Glucosamine 6 phosphate; D Glucosamine; gamma butyrobetaine; D Gluconate; D Glucarate; D Glucuronate; L Glutamine; D Glutamate; L Glutamate; Glyoxylate; gly asn L; gly asp L; Glycine; Gly Gln; gly glu L; Gly Met; gly pro L; Glycine betaine; sn Glycerol 3 phosphate; Glycerol; Glycolate; glycogen; GMP; Guanosine; Oxidized glutathione; Reduced glutathione; Guanine; Hydrogen peroxide; hexanesulfonate; Mercury charged 2; L Histidine; Hydroquinone; Hypoxanthine; Isocitrate; L Isoleucine; myo Inositol; Inosine; Isethionate; L Lactate; Lanthionine; Lactose; L Leucine; Lipoate; L Lysine; alpha Methyl D glucoside; D Malate; L Malate; Maltose; Maltotriose; D Mannose 1 phosphate; D Mannose 6 phosphate.
Boundary reactions, extra_organism, leaves the system: D Mannose; beta Methylglucoside; Melibiose; Methanol; D Methionine; met L ala L; L Methionine; L methionine R oxide; L Methionine S oxide; Mn2; D Mannitol; Molybdate; MOPS; Methanesulfonate; Nicotinate; Ni2; Nitrite; Nitrate; L Ornithine; Palatinose; Phosphoenolpyruvate; L Phenylalanine; R Pantothenate; Propionate; Diphosphate; L Proline; proline betaine; D O Phosphoserine; O Phospho L serine; Puromycin; Pyruvate; Raffinose; D Ribose; Riboflavin; L Rhamnose; Salicin; D Sorbitol; D Serine; L Serine; Spermidine; L Sorbose; Starch; Mature Bacillus subtilis subtilisin; Succinate; Sucrose; Sulfoacetate; Taurine; Thioglycolate; L Threonine; Thymine; Thymidine; Trimetaphosphate; Trehalose; L Tryptophan; L Tyrosine; UMP; Uracil; Urate; Urea; Uridine; L Valine; Xanthine; Xanthosine; D Xylose; Zinc; D Fructose 6 phosphate.
Boundary reactions, extra_organism, both ways: Calcium; CO2; Fe3; D Glucose; H2O; H; K; Mg; Sodium; Ammonium; Phosphate; Sulfate.
Boundary reactions, extra_organism, enters the system: O2.